AGORA2 Escherichia coli KTE87: Geraniol degradation
Organism: Escherichia coli KTE87
4 reactions and 11 genes.

reaction | equation | compartment | EC | gene rule | PMID
geranyl-diphosphate diphosphate-lyase [(3R)-linalool-forming] | Geranyl diphosphate + H2O ⇌ (3R)-Linalool + Diphosphate | cytosol | - | WP_001295939.1 or A1W7_RS17155 | -
geranial:NAD+ oxidoreductase | H2O + NAD+ + trans-Citral ⇌ Geranic acid + 2 H+ + NADH | cytosol | - | A1W7_RS04190 or WP_001289179.1 or WP_000799949.1 | -
3-hydroxy-5-methylhex-4-enoyl-CoA:NAD+ oxidoreductase | 3-Hydroxy-5-methylhex-4-enoyl-CoA + NAD+ ⇌ 5-Methyl-3-oxo-4-hexenoyl-CoA + H+ + NADH | cytosol | - | A1W7_RS01840 or A1W7_RS09815 | -
3-hydroxy-3-(4-methylpent-3-en-1-yl)glutaryl-CoA acetate-lyase | 3-Hydroxy-3-(4-methylpent-3-en-1-yl)glutaryl-CoA ⇌ 7-Methyl-3-oxo-6-octenoyl-CoA + Acetate | cytosol | - | WP_000224714.1 or A1W7_RS07040 or A1W7_RS05270 or WP_001149834.1 | -

Genes: WP_001295939.1, A1W7_RS17155, A1W7_RS04190, WP_001289179.1, WP_000799949.1, A1W7_RS01840, A1W7_RS09815, WP_000224714.1, A1W7_RS07040, A1W7_RS05270, WP_001149834.1